Biosynthesis of secondary metabolites - Rhodamnia argentea (silver malletwood) (part 5 of 5)
KEGG pathway rarg01110
Organism: Rhodamnia argentea (silver malletwood) (Eukaryotes > Plants > Eudicots > Myrtle family)
Derived from the reference map by orthology, which does not show that the pathway is active here.

Further reactions
  Succinate <=> Succinyl-CoA. GTP + Succinate + CoA <=> GDP + Orthophosphate + Succinyl-CoA (R00432, EC 6.2.1.4). Catalysed by succinyl-CoA synthetase alpha subunit: 115738282, 115748748; succinyl-CoA synthetase beta subunit: 115743377.
  Succinate <=> Succinyl-CoA. ITP + Succinate + CoA <=> IDP + Orthophosphate + Succinyl-CoA (R00727, EC 6.2.1.4). Catalysed by succinyl-CoA synthetase alpha subunit: 115738282, 115748748; succinyl-CoA synthetase beta subunit: 115743377.
  Succinate <=> Fumarate. Quinone + Succinate <=> Hydroquinone + Fumarate (R02164, EC 1.3.5.1). Catalysed by succinate dehydrogenase (ubiquinone) flavoprotein subunit: 115736314; succinate dehydrogenase (ubiquinone) iron-sulfur subunit: 115735494, 115738826.
  O-Phospho-L-homoserine <=> L-Cystathionine. O-Phospho-L-homoserine + L-Cysteine <=> L-Cystathionine + Orthophosphate (R13363, EC 2.5.1.160). Catalysed by plant cystathionine gamma-synthase: 115729712.
  L-Threonine <=> Glycine. L-Threonine <=> Glycine + Acetaldehyde (R00751, EC 4.1.2.48). Catalysed by threonine aldolase: 115726001.
  L-Threonine <=> 2-Oxobutanoate. L-Threonine <=> 2-Oxobutanoate + Ammonia (R00996, EC 4.3.1.19). Catalysed by threonine dehydratase: 115735089, 115735090.
  Daidzein <=> 2'-Hydroxydaidzein. Daidzein + [Reduced NADPH---hemoprotein reductase] + Oxygen <=> 2'-Hydroxydaidzein + [Oxidized NADPH---hemoprotein reductase] + H2O (R06606, EC 1.14.14.90). Catalysed by isoflavone/4'-methoxyisoflavone 2'-hydroxylase: 115742081, 115742082, 115742150, 115747047, 115747052, 115747053, 115747085, 115747086.
  Pseudobaptigenin <=> 2',7-Dihydroxy-4',5'-methylenedioxyisoflavone. Pseudobaptigenin + [Reduced NADPH---hemoprotein reductase] + Oxygen <=> 2',7-Dihydroxy-4',5'-methylenedioxyisoflavone + [Oxidized NADPH---hemoprotein reductase] + H2O (R07746, EC 1.14.14.90). Catalysed by isoflavone/4'-methoxyisoflavone 2'-hydroxylase: 115742081, 115742082, 115742150, 115747047, 115747052, 115747053, 115747085, 115747086.
  Abscisate <=> 8'-Hydroxyabscisate. Abscisate + [Reduced NADPH---hemoprotein reductase] + Oxygen <=> 8'-Hydroxyabscisate + [Oxidized NADPH---hemoprotein reductase] + H2O (R07202, EC 1.14.14.137). Catalysed by (+)-abscisic acid 8'-hydroxylase: 115737138, 115746064, 115746302, 115748041.
  Abscisate <=> Abscisic acid glucose ester. Abscisate + UDP-glucose <=> Abscisic acid glucose ester + UDP (R07575, EC 2.4.1.263). Catalysed by abscisate beta-glucosyltransferase: 115735825.
  dTDP-L-rhamnose <=> dTDP-4-oxo-6-deoxy-D-glucose. dTDP-L-rhamnose + NADP+ <=> dTDP-4-oxo-6-deoxy-D-glucose + NADPH + H+ (R08935, EC 1.1.1.-). Catalysed by 3,5-epimerase/4-reductase: 115736972.
  Geranyl diphosphate <=> (S)-Limonene. Geranyl diphosphate <=> (S)-Limonene + Diphosphate (R02013, EC 4.2.3.16). Catalysed by (+)-alpha-terpineol/(4S)-limonene synthase: 115731130, 115733698, 115747624, 115752364, 125312647, 125312648, 125312649.
  (6E)-8-Hydroxygeraniol <=> (6E)-8-Oxogeranial. (6E)-8-Hydroxygeraniol + 2 NADP+ <=> (6E)-8-Oxogeranial + 2 NADPH + 2 H+ (R08499, EC 1.1.1.324). Catalysed by 8-hydroxygeraniol dehydrogenase: 115739421, 115739430, 115754903, 125316724.
  Geranyl diphosphate <=> all-trans-Nonaprenyl diphosphate. Geranyl diphosphate + 7 Isopentenyl diphosphate <=> all-trans-Nonaprenyl diphosphate + 7 Diphosphate (R09250, EC 2.5.1.84). Catalysed by all-trans-nonaprenyl-diphosphate synthase: 115737283.
  delta-Carotene <=> epsilon-Carotene (R07840, EC 5.5.1.18). Catalysed by lycopene epsilon-cyclase: 115756338.
  beta-Carotene <=> 9-cis-beta-Carotene (R10282, EC 5.2.1.14). Catalysed by beta-carotene isomerase: 115751986.
  9-cis-beta-Carotene <=> 9-cis-10'-Apo-beta-carotenal. 9-cis-beta-Carotene + Oxygen <=> 9-cis-10'-Apo-beta-carotenal + beta-Ionone (R10557, EC 1.13.11.68). Catalysed by 9-cis-beta-carotene 9',10'-cleaving dioxygenase: 115729437.
  9-cis-10'-Apo-beta-carotenal <=> Carlactone. 9-cis-10'-Apo-beta-carotenal + 2 Oxygen <=> Carlactone + (2E,4E,6E)-7-Hydroxy-4-methylhepta-2,4,6-trienal (R10558, EC 1.13.11.69). Catalysed by carlactone synthase / all-trans-10'-apo-beta-carotenal 13,14-cleaving dioxygenase: 115750116, 115750117.
  Links Echinenone and 3'-Hydroxyechinenone. Echinenone + 2 Reduced ferredoxin + H+ + Oxygen <=> 3'-Hydroxyechinenone + 2 Oxidized ferredoxin + H2O (R07561, EC 1.14.15.24). Catalysed by beta-carotene 3-hydroxylase: 115740893, 115744739.
  Links 3'-Hydroxyechinenone and Adonixanthin. 3'-Hydroxyechinenone + 2 Reduced ferredoxin + H+ + Oxygen <=> Adonixanthin + 2 Oxidized ferredoxin + H2O (R07569, EC 1.14.15.24). Catalysed by beta-carotene 3-hydroxylase: 115740893, 115744739.
  Echinenone <=> 3-Hydroxyechinenone. Echinenone + 2 Reduced ferredoxin + H+ + Oxygen <=> 3-Hydroxyechinenone + 2 Oxidized ferredoxin + H2O (R07562, EC 1.14.15.24). Catalysed by beta-carotene 3-hydroxylase: 115740893, 115744739.
  3-Hydroxyechinenone <=> Adonixanthin. 3-Hydroxyechinenone + 2 Reduced ferredoxin + H+ + Oxygen <=> Adonixanthin + 2 Oxidized ferredoxin + H2O (R07570, EC 1.14.15.24). Catalysed by beta-carotene 3-hydroxylase: 115740893, 115744739.
  Violaxanthin <=> Capsorubin (R07320, EC 5.3.99.8). Catalysed by capsanthin/capsorubin synthase: 115734497.
  Antheraxanthin <=> Capsanthin (R07321, EC 5.3.99.8). Catalysed by capsanthin/capsorubin synthase: 115734497.
  Dihydrokaempferol <=> Taxifolin. Dihydrokaempferol + [Reduced NADPH---hemoprotein reductase] + Oxygen <=> Taxifolin + [Oxidized NADPH---hemoprotein reductase] + H2O (R03124, EC 1.14.14.81, 1.14.14.82). Catalysed by flavonoid 3'-monooxygenase: 115745851, 115745856; flavonoid 3',5'-hydroxylase: 115734125.
  Dihydrokaempferol <=> Kaempferol. Dihydrokaempferol + 2-Oxoglutarate + Oxygen <=> Kaempferol + Succinate + CO2 + H2O (R03126, EC 1.14.20.6). Catalysed by flavonol synthase: 115738603, 115755110.
  Kaempferol <=> Quercetin. Kaempferol + [Reduced NADPH---hemoprotein reductase] + Oxygen <=> Quercetin + [Oxidized NADPH---hemoprotein reductase] + H2O (R06538, EC 1.14.14.81, 1.14.14.82). Catalysed by flavonoid 3'-monooxygenase: 115745851, 115745856; flavonoid 3',5'-hydroxylase: 115734125.
  Kaempferol 3-O-glucoside <=> Kaempferol 3-O-beta-D-glucosyl-(1->2)-beta-D-glucoside. Kaempferol 3-O-glucoside + UDP-glucose <=> Kaempferol 3-O-beta-D-glucosyl-(1->2)-beta-D-glucoside + UDP (R06804, EC 2.4.1.239). Catalysed by flavonol-3-O-glucoside/galactoside glucosyltransferase: 115754478.
  Kaempferol-3-O-galactoside <=> Kaempferol 3-O-beta-D-glucosylgalactoside. Kaempferol-3-O-galactoside + UDP-glucose <=> Kaempferol 3-O-beta-D-glucosylgalactoside + UDP (R08128, EC 2.4.1.-). Catalysed by flavonol-3-O-glucoside/galactoside glucosyltransferase: 115754478.
  cis-3,4-Leucopelargonidin <=> Dihydrokaempferol. cis-3,4-Leucopelargonidin + 2-Oxoglutarate + Oxygen <=> Dihydrokaempferol + Succinate + CO2 + H2O (R06540, EC 1.14.20.4). Catalysed by anthocyanidin synthase: 115736955.
  cis-3,4-Leucopelargonidin <=> Afzelechin. cis-3,4-Leucopelargonidin + NADPH + H+ <=> Afzelechin + NADP+ + H2O (R06615, EC 1.17.1.3). Catalysed by leucoanthocyanidin reductase: 115734981, 115755536.
  Pelargonidin <=> Pelargonidin 3-O-glucoside. Pelargonidin + UDP-glucose <=> Pelargonidin 3-O-glucoside + UDP (R06534, EC 2.4.1.115). Catalysed by anthocyanidin 3-O-glucosyltransferase: 115742745.
  Fe-coproporphyrin III <=> Coproporphyrin III. Fe-coproporphyrin III + 2 H+ <=> Coproporphyrin III + Fe2+ (R11329, EC 4.99.1.9). Catalysed by protoporphyrin/coproporphyrin ferrochelatase: 115741073, 115755107.
  Aminofructose 6-phosphate <=> Iminoerythrose 4-phosphate. Aminofructose 6-phosphate + D-Ribose 5-phosphate <=> Iminoerythrose 4-phosphate + Sedoheptulose 7-phosphate (R06590, EC 2.2.1.1). Catalysed by transketolase: 115731367, 115744386, 115755321.
  Cadaverine <=> 5-Aminopentanal. Cadaverine + H2O + Oxygen <=> 5-Aminopentanal + Ammonia + Hydrogen peroxide (R06740, EC 1.4.3.21). Catalysed by primary-amine oxidase: 115736946, 115736947, 115741415, 115753617, 115753618, 115753619, 115756367.
  AMP <=> ADP. ADP + H2O <=> AMP + Orthophosphate (R00122, EC 3.6.1.5). Catalysed by apyrase: 115734230, 115752233; apyrase: 115732771.
  AMP <=> ADP. ATP + AMP <=> 2 ADP (R00127, EC 2.7.4.3). Catalysed by adenylate kinase: 115739263, 115741317, 115741479, 115749617, 115749710, 115752564, 115754010; adenylate kinase: 115738328.
  AMP <=> IMP. AMP + H2O <=> IMP + Ammonia (R00181, EC 3.5.4.6). Catalysed by AMP deaminase: 115745766.
  IMP <=> 1-(5'-Phosphoribosyl)-5-formamido-4-imidazolecarboxamide. IMP + H2O <=> 1-(5'-Phosphoribosyl)-5-formamido-4-imidazolecarboxamide (R01127, EC 3.5.4.10). Catalysed by phosphoribosylaminoimidazolecarboxamide formyltransferase / IMP cyclohydrolase: 115729384.
  IMP <=> Xanthosine 5'-phosphate. IMP + NAD+ + H2O <=> Xanthosine 5'-phosphate + NADH + H+ (R01130, EC 1.1.1.205). Catalysed by IMP dehydrogenase: 115740643, 115753479.
  Xanthosine 5'-phosphate <=> Xanthine. Xanthosine 5'-phosphate + Diphosphate <=> Xanthine + 5-Phospho-alpha-D-ribose 1-diphosphate (R02142, EC 2.4.2.8). Catalysed by hypoxanthine phosphoribosyltransferase: 115739291.
  Xanthosine 5'-phosphate <=> Xanthosine. Xanthosine 5'-phosphate + H2O <=> Xanthosine + Orthophosphate (R02719, EC 3.1.3.5). Catalysed by 5'/3'-nucleotidase: 115728411, 115738051, 115744894.
  7-Methylxanthine <=> Theobromine. S-Adenosyl-L-methionine + 7-Methylxanthine <=> S-Adenosyl-L-homocysteine + Theobromine (R07919, EC 2.1.1.160). Catalysed by caffeine synthase: 115748124, 115748125.
  Theobromine <=> Caffeine. S-Adenosyl-L-methionine + Theobromine <=> S-Adenosyl-L-homocysteine + Caffeine (R07920, EC 2.1.1.160). Catalysed by caffeine synthase: 115748124, 115748125.
  L-Asparagine <=> L-Aspartate. L-Asparagine + H2O <=> L-Aspartate + Ammonia (R00485, EC 3.5.1.1). Catalysed by L-asparaginase / beta-aspartyl-peptidase: 115744336, 115747936.
  Sulfate <=> Adenylyl sulfate. ATP + Sulfate <=> Diphosphate + Adenylyl sulfate (R00529, EC 2.7.7.4). Catalysed by 3'-phosphoadenosine 5'-phosphosulfate synthase: 115738569, 115750292.
  L-Asparagine <=> L-Aspartate. ATP + L-Aspartate + L-Glutamine + H2O <=> AMP + Diphosphate + L-Asparagine + L-Glutamate (R00578, EC 6.3.5.4). Catalysed by asparagine synthase (glutamine-hydrolysing): 115744111, 115745912.
  N-Acetylornithine <=> L-Ornithine. N-Acetylornithine + H2O <=> Acetate + L-Ornithine (R00669, EC 3.5.1.14, 3.5.1.16). Catalysed by acetylornithine deacetylase: 115736961; aminoacylase: 115751379, 115756840.
  (S)-Lactate <=> Pyruvate. (S)-Lactate + NAD+ <=> Pyruvate + NADH + H+ (R00703, EC 1.1.1.27). Catalysed by L-lactate dehydrogenase: 115737033, 115746540.
  Ethanol <=> Acetaldehyde. Ethanol + NADP+ <=> Acetaldehyde + NADPH + H+ (R00746, EC 1.1.1.2). Catalysed by alcohol dehydrogenase (NADP+): 115748172, 115749505, 115752696.
  Ethanol <=> Acetaldehyde. Ethanol + NAD+ <=> Acetaldehyde + NADH + H+ (R00754, EC 1.1.1.1). Catalysed by alcohol dehydrogenase: 115731410, 115732770, 115748032; S-(hydroxymethyl)glutathione dehydrogenase / alcohol dehydrogenase: 115731347, 115738685, 115739488, 115752535, 125315932; alcohol dehydrogenase class-P: 115726493, 115737256, 115737262, 115742474, 115750506.
  5-Phosphoribosylamine <=> 5-Phospho-alpha-D-ribose 1-diphosphate. 5-Phosphoribosylamine + Diphosphate + L-Glutamate <=> L-Glutamine + 5-Phospho-alpha-D-ribose 1-diphosphate + H2O (R01072, EC 2.4.2.14). Catalysed by amidophosphoribosyltransferase: 115742042.
  L-Leucine <=> 4-Methyl-2-oxopentanoate. L-Leucine + 2-Oxoglutarate <=> 4-Methyl-2-oxopentanoate + L-Glutamate (R01090, EC 2.6.1.42). Catalysed by branched-chain amino acid aminotransferase: 115735969, 115739392, 115746376, 115746648.
  Butanoyl-CoA <=> Crotonoyl-CoA. Butanoyl-CoA + FAD <=> FADH2 + Crotonoyl-CoA (R01175, EC 1.3.3.6, 1.3.8.7). Catalysed by acyl-CoA oxidase: 115727278, 115738894, 115745769, 115754476; acyl-CoA dehydrogenase: 115755884.
  L-Asparagine <=> 3-Cyano-L-alanine. L-Asparagine <=> 3-Cyano-L-alanine + H2O (R01267, EC 3.5.5.4, 4.2.1.65). Catalysed by beta-cyano-L-alanine hydratase/nitrilase: 115735250, 115735251.
  alpha-D-Glucose <=> beta-D-Glucose (R01602, EC 5.1.3.3). Catalysed by aldose 1-epimerase: 115727538, 115729213, 115734847.
  beta-D-Glucose <=> beta-D-Glucose 6-phosphate. ATP + beta-D-Glucose <=> ADP + beta-D-Glucose 6-phosphate (R01600, EC 2.7.1.1). Catalysed by hexokinase: 115734177, 115735377, 115738780, 115740589, 115749111.
  alpha-D-Glucose <=> alpha-D-Glucose 6-phosphate. ATP + alpha-D-Glucose <=> ADP + alpha-D-Glucose 6-phosphate (R01786, EC 2.7.1.1). Catalysed by hexokinase: 115734177, 115735377, 115738780, 115740589, 115749111.
  (S)-3-Hydroxybutanoyl-CoA <=> Acetoacetyl-CoA. (S)-3-Hydroxybutanoyl-CoA + NAD+ <=> Acetoacetyl-CoA + NADH + H+ (R01975, EC 1.1.1.35). Catalysed by enoyl-CoA hydratase/3-hydroxyacyl-CoA dehydrogenase: 115727789, 115740609, 115751746.
  2-Hexaprenyl-3-methyl-5-hydroxy-6-methoxy-1,4-benzoquinone <=> Ubiquinone-6. 2-Hexaprenyl-3-methyl-5-hydroxy-6-methoxy-1,4-benzoquinone + S-Adenosyl-L-methionine <=> Ubiquinone-6 + S-Adenosyl-L-homocysteine (R02175, EC 2.1.1.64). Catalysed by polyprenyldihydroxybenzoate methyltransferase / 3-demethylubiquinol 3-O-methyltransferase: 115755390, 115755432.
  N-Acetylornithine <=> N-Acetyl-L-glutamate 5-semialdehyde. N-Acetylornithine + 2-Oxoglutarate <=> N-Acetyl-L-glutamate 5-semialdehyde + L-Glutamate (R02283, EC 2.6.1.11). Catalysed by acetylornithine aminotransferase: 115739041.
  Cinnamaldehyde <=> Cinnamoyl-CoA. Cinnamaldehyde + CoA + NADP+ <=> Cinnamoyl-CoA + NADPH + H+ (R02506, EC 1.2.1.44). Catalysed by cinnamoyl-CoA reductase: 115728845.
  (+)-Neomenthol <=> (-)-Menthone. (+)-Neomenthol + NADP+ <=> (-)-Menthone + NADPH + H+ (R02548, EC 1.1.1.208). Catalysed by (+)-neomenthol dehydrogenase: 115732004, 115733687, 115733749, 115735541, 115748571, 115748573, 115756124, 115756126, 115756127, 115756128, 125312770, 125316687, 125316688, 125316689, 125316690, 125316692.
  Prunasin <=> Mandelonitrile. Prunasin + H2O <=> Mandelonitrile + D-Glucose (R02558, EC 3.2.1.21). Catalysed by beta-glucosidase: 115727555, 115733310, 115734440, 115735295, 115738230, 115738231, 115742382, 115748361, 115749611, 115753108, 115753773, 125315650, 125315654, 125315655; beta-glucosidase: 115732619, 115735263, 115735436, 115735456, 115745922, 115749695; beta-glucosidase: 115727730, 115727731, 115729700, 115742432, 115743380, 115745380, 125312674, 125312675.
  Long-chain acyl-CoA <=> Long-chain fatty acid. Long-chain acyl-CoA + H2O <=> Long-chain fatty acid + CoA (R09450, EC 3.1.2.2). Catalysed by acyl-coenzyme A thioesterase 1/2/4: 115743100.
  Long-chain acyl-CoA <=> Wax ester (R09474, EC 2.3.1.20). Catalysed by diacylglycerol/phytol O-acyltransferase: 115726468, 115726473, 115728909, 115744015, 125314806, 125314823.
  Long-chain acyl-CoA <=> Long-chain alcohol. Long-chain acyl-CoA + 2 NADPH + 2 H+ <=> Long-chain alcohol + 2 NADP+ + CoA (R10104, EC 1.2.1.84). Catalysed by alcohol-forming fatty acyl-CoA reductase: 115726428, 115728760, 115734334, 115735365, 115756704.
  Tropine <=> Tropinone. Tropine + NADP+ <=> Tropinone + NADPH + H+ (R02832, EC 1.1.1.206). Catalysed by tropinone reductase I: 115728424, 115736563, 115743708, 115746050, 115749610.
  Prunasin <=> Amygdalin. Prunasin + D-Glucose <=> Amygdalin + H2O (R02985, EC 3.2.1.21). Catalysed by beta-glucosidase: 115727555, 115733310, 115734440, 115735295, 115738230, 115738231, 115742382, 115748361, 115749611, 115753108, 115753773, 125315650, 125315654, 125315655; beta-glucosidase: 115732619, 115735263, 115735436, 115735456, 115745922, 115749695; beta-glucosidase: 115727730, 115727731, 115729700, 115742432, 115743380, 115745380, 125312674, 125312675.
  (S)-3-Hydroxybutanoyl-CoA <=> Crotonoyl-CoA. (S)-3-Hydroxybutanoyl-CoA <=> Crotonoyl-CoA + H2O (R03026, EC 4.2.1.17). Catalysed by enoyl-CoA hydratase: 115739273; enoyl-CoA hydratase/3-hydroxyacyl-CoA dehydrogenase: 115727789, 115740609, 115751746.
  (S)-2-Methylbutanoyl-CoA <=> 2-Methylbut-2-enoyl-CoA. (S)-2-Methylbutanoyl-CoA + Acceptor <=> 2-Methylbut-2-enoyl-CoA + Reduced acceptor (R03172, EC 1.3.8.7). Catalysed by acyl-CoA dehydrogenase: 115755884.
  Links (S)-2-Methylbutanoyl-CoA and CoA. (S)-2-Methylbutanoyl-CoA + Enzyme N6-(dihydrolipoyl)lysine <=> CoA + [Dihydrolipoyllysine-residue (2-methylpropanoyl)transferase] S-(2-methylbutanoyl)dihydrolipoyllysine (R03174, EC 2.3.1.168). Catalysed by 2-oxoisovalerate dehydrogenase E2 component (dihydrolipoyl transacylase): 115751790.
  Lathosterol <=> 5alpha-Cholest-8-en-3beta-ol (R03353, EC 5.3.3.5). Catalysed by cholestenol Delta-isomerase: 115745355, 115745370.
  (3Z)-Phytochromobilin <=> Biliverdin. (3Z)-Phytochromobilin + 2 Oxidized ferredoxin <=> Biliverdin + 2 Reduced ferredoxin (R03678, EC 1.3.7.4). Catalysed by phytochromobilin:ferredoxin oxidoreductase: 115730113.
  5-Phosphoribosylamine <=> 5'-Phosphoribosylglycinamide. ATP + 5-Phosphoribosylamine + Glycine <=> ADP + Orthophosphate + 5'-Phosphoribosylglycinamide (R04144, EC 6.3.4.13). Catalysed by phosphoribosylamine---glycine ligase: 115728807, 115728808, 115728811, 115747239, 115747245.
  5'-Phosphoribosylglycinamide <=> 5'-Phosphoribosyl-N-formylglycinamide. 10-Formyltetrahydrofolate + 5'-Phosphoribosylglycinamide <=> Tetrahydrofolate + 5'-Phosphoribosyl-N-formylglycinamide (R04325, EC 2.1.2.2). Catalysed by phosphoribosylglycinamide formyltransferase: 115749290.
  5'-Phosphoribosyl-N-formylglycinamide <=> 2-(Formamido)-N1-(5'-phosphoribosyl)acetamidine. ATP + 5'-Phosphoribosyl-N-formylglycinamide + L-Glutamine + H2O <=> ADP + Orthophosphate + 2-(Formamido)-N1-(5'-phosphoribosyl)acetamidine + L-Glutamate (R04463, EC 6.3.5.3). Catalysed by phosphoribosylformylglycinamidine synthase: 115750531.
  2-(Formamido)-N1-(5'-phosphoribosyl)acetamidine <=> Aminoimidazole ribotide. ATP + 2-(Formamido)-N1-(5'-phosphoribosyl)acetamidine <=> ADP + Orthophosphate + Aminoimidazole ribotide (R04208, EC 6.3.3.1). Catalysed by phosphoribosylformylglycinamidine cyclo-ligase: 115757008.
  1-(5-Phospho-D-ribosyl)-5-amino-4-imidazolecarboxylate <=> Aminoimidazole ribotide. 1-(5-Phospho-D-ribosyl)-5-amino-4-imidazolecarboxylate <=> Aminoimidazole ribotide + CO2 (R04209, EC 4.1.1.21). Catalysed by phosphoribosylaminoimidazole carboxylase: 115727041, 115755742.
  1-(5-Phospho-D-ribosyl)-5-amino-4-imidazolecarboxylate <=> 1-(5'-Phosphoribosyl)-5-amino-4-(N-succinocarboxamide)-imidazole. ATP + 1-(5-Phospho-D-ribosyl)-5-amino-4-imidazolecarboxylate + L-Aspartate <=> ADP + Orthophosphate + 1-(5'-Phosphoribosyl)-5-amino-4-(N-succinocarboxamide)-imidazole (R04591, EC 6.3.2.6). Catalysed by phosphoribosylaminoimidazole-succinocarboxamide synthase: 115749868.
  1-(5'-Phosphoribosyl)-5-amino-4-(N-succinocarboxamide)-imidazole <=> 1-(5'-Phosphoribosyl)-5-amino-4-imidazolecarboxamide. 1-(5'-Phosphoribosyl)-5-amino-4-(N-succinocarboxamide)-imidazole <=> Fumarate + 1-(5'-Phosphoribosyl)-5-amino-4-imidazolecarboxamide (R04559, EC 4.3.2.2). Catalysed by adenylosuccinate lyase: 115743660.
  1-(5'-Phosphoribosyl)-5-amino-4-imidazolecarboxamide <=> 1-(5'-Phosphoribosyl)-5-formamido-4-imidazolecarboxamide. 10-Formyltetrahydrofolate + 1-(5'-Phosphoribosyl)-5-amino-4-imidazolecarboxamide <=> Tetrahydrofolate + 1-(5'-Phosphoribosyl)-5-formamido-4-imidazolecarboxamide (R04560, EC 2.1.2.3). Catalysed by phosphoribosylaminoimidazolecarboxamide formyltransferase / IMP cyclohydrolase: 115729384.
  (2S,3S)-3-Hydroxy-2-methylbutanoyl-CoA <=> 2-Methylbut-2-enoyl-CoA. (2S,3S)-3-Hydroxy-2-methylbutanoyl-CoA <=> 2-Methylbut-2-enoyl-CoA + H2O (R04204, EC 4.2.1.17). Catalysed by enoyl-CoA hydratase: 115739273.
  (-)-Jasmonic acid <=> Methyl jasmonate. S-Adenosyl-L-methionine + (-)-Jasmonic acid <=> S-Adenosyl-L-homocysteine + Methyl jasmonate (R05759, EC 2.1.1.141). Catalysed by jasmonate O-methyltransferase: 115744690.
  Divinyl chlorophyllide a <=> Chlorophyllide. Divinyl chlorophyllide a + NADPH + H+ <=> Chlorophyllide + NADP+ (R06272, EC 1.3.1.75). Catalysed by divinyl chlorophyllide a 8-vinyl-reductase: 115753669.
  Chlorophyllide <=> Protochlorophyllide. Chlorophyllide + NADP+ <=> Protochlorophyllide + NADPH + H+ (R03845, EC 1.3.1.33). Catalysed by protochlorophyllide reductase: 115752271, 115755640.
  Protochlorophyllide <=> Divinylprotochlorophyllide. Divinylprotochlorophyllide + NADPH + H+ <=> Protochlorophyllide + NADP+ (R06896, EC 1.3.1.75). Catalysed by divinyl chlorophyllide a 8-vinyl-reductase: 115753669.
  Chlorophyllide <=> Chlorophyll a. Chlorophyll a + H2O <=> Chlorophyllide + Phytol (R05618, EC 3.1.1.14). Catalysed by chlorophyllase: 115743670, 115745209.
  Chlorophyll a <=> Pheophytin a. Chlorophyll a + 2 H+ <=> Pheophytin a + Magnesium cation (R08584, EC 4.99.1.10). Catalysed by magnesium dechelatase: 115738079, 115746439.
  Chlorophyllide <=> Chlorophyll a. Chlorophyllide + Phytyl diphosphate <=> Chlorophyll a + Diphosphate (R06284, EC 2.5.1.62). Catalysed by chlorophyll/bacteriochlorophyll a synthase: 115745755.
  Chlorophyllide <=> 7(1)-Hydroxychlorophyllide a. Chlorophyllide + Oxygen + NADPH + H+ <=> 7(1)-Hydroxychlorophyllide a + H2O + NADP+ (R08203, EC 1.14.13.122). Catalysed by chlorophyllide a oxygenase: 115739173.
  7(1)-Hydroxychlorophyllide a <=> Chlorophyllide b. 7(1)-Hydroxychlorophyllide a + Oxygen + NADPH + H+ <=> Chlorophyllide b + 2 H2O + NADP+ (R08204, EC 1.14.13.122). Catalysed by chlorophyllide a oxygenase: 115739173.
  Chlorophyllide b <=> Chlorophyll b. Chlorophyllide b + Phytyl diphosphate <=> Chlorophyll b + Diphosphate (R09067, EC 2.5.1.62). Catalysed by chlorophyll/bacteriochlorophyll a synthase: 115745755.
  Chlorophyll b <=> 7(1)-Hydroxychlorophyll a. 7(1)-Hydroxychlorophyll a + NAD+ <=> Chlorophyll b + NADH + H+ (R09069, EC 1.1.1.294). Catalysed by chlorophyll(ide) b reductase: 115740638, 115751568.
  7(1)-Hydroxychlorophyll a <=> Chlorophyll a. 7(1)-Hydroxychlorophyll a + 2 Reduced ferredoxin + 2 H+ <=> Chlorophyll a + 2 Oxidized ferredoxin + H2O (R09071, EC 1.17.7.2). Catalysed by 7-hydroxymethyl chlorophyll a reductase: 115743437.
  Chlorophyll b <=> 7(1)-Hydroxychlorophyll a. 7(1)-Hydroxychlorophyll a + NADP+ <=> Chlorophyll b + NADPH + H+ (R09070, EC 1.1.1.294). Catalysed by chlorophyll(ide) b reductase: 115740638, 115751568.
  Chlorophyllide b <=> Chlorophyll b. Chlorophyll b + H2O <=> Chlorophyllide b + Phytol (R09068, EC 3.1.1.14). Catalysed by chlorophyllase: 115743670, 115745209.
  7(1)-Hydroxychlorophyllide a <=> Chlorophyllide b. 7(1)-Hydroxychlorophyllide a + NAD+ <=> Chlorophyllide b + NADH + H+ (R08914, EC 1.1.1.294). Catalysed by chlorophyll(ide) b reductase: 115740638, 115751568.
  7(1)-Hydroxychlorophyllide a <=> Chlorophyllide b. 7(1)-Hydroxychlorophyllide a + NADP+ <=> Chlorophyllide b + NADPH + H+ (R08915, EC 1.1.1.294). Catalysed by chlorophyll(ide) b reductase: 115740638, 115751568.
  Chlorophyllide <=> Pheophorbide a. Chlorophyllide + 2 H+ <=> Pheophorbide a + Magnesium cation (R09033, EC 4.99.1.10). Catalysed by magnesium dechelatase: 115738079, 115746439.
  Pheophorbide a <=> Red chlorophyll catabolite. Pheophorbide a + 2 Reduced ferredoxin + 2 H+ + Oxygen <=> Red chlorophyll catabolite + 2 Oxidized ferredoxin (R08921, EC 1.14.15.17). Catalysed by pheophorbide a oxygenase: 115734411.
  Bacteriochlorophyllide a <=> Geranylgeranyl bacteriochlorophyllide a. Geranylgeranyl diphosphate + Bacteriochlorophyllide a <=> Geranylgeranyl bacteriochlorophyllide a + Diphosphate (R11514, EC 2.5.1.133). Catalysed by chlorophyll/bacteriochlorophyll a synthase: 115745755.
  Divinyl chlorophyllide a <=> Divinylprotochlorophyllide. Divinyl chlorophyllide a + NADP+ <=> Divinylprotochlorophyllide + NADPH + H+ (R06286, EC 1.3.1.33). Catalysed by protochlorophyllide reductase: 115752271, 115755640.
  Cyanidin <=> Leucocyanidin. Cyanidin + Succinate + CO2 + 2 H2O <=> Leucocyanidin + 2-Oxoglutarate + Oxygen + H+ (R05036, EC 1.14.20.4). Catalysed by anthocyanidin synthase: 115736955.
  Leucocyanidin <=> Taxifolin. Leucocyanidin + NADP+ <=> Taxifolin + NADPH + H+ (R03636, EC 1.1.1.219). Catalysed by bifunctional dihydroflavonol 4-reductase/flavanone 4-reductase: 115738539.
  Leucocyanidin <=> Taxifolin. Leucocyanidin + 2-Oxoglutarate + Oxygen <=> Taxifolin + Succinate + CO2 + H2O (R05723, EC 1.14.20.4). Catalysed by anthocyanidin synthase: 115736955.
  Leucocyanidin <=> (+)-Catechin. Leucocyanidin + NADPH + H+ <=> (+)-Catechin + NADP+ + H2O (R06532, EC 1.17.1.3). Catalysed by leucoanthocyanidin reductase: 115734981, 115755536.
  Cyanidin <=> Cyanidin 3-O-glucoside. Cyanidin + UDP-glucose <=> Cyanidin 3-O-glucoside + UDP (R06535, EC 2.4.1.115). Catalysed by anthocyanidin 3-O-glucosyltransferase: 115742745.
  Delphinidin <=> Leucodelphinidin. Delphinidin + Succinate + CO2 + 2 H2O <=> Leucodelphinidin + 2-Oxoglutarate + Oxygen + H+ (R05037, EC 1.14.20.4). Catalysed by anthocyanidin synthase: 115736955.
  Leucodelphinidin <=> Dihydromyricetin. Leucodelphinidin + NADP+ <=> Dihydromyricetin + NADPH + H+ (R05038, EC 1.1.1.219). Catalysed by bifunctional dihydroflavonol 4-reductase/flavanone 4-reductase: 115738539.
  Leucodelphinidin <=> (+)-Gallocatechin. Leucodelphinidin + NADPH + H+ <=> (+)-Gallocatechin + NADP+ + H2O (R06533, EC 1.17.1.3). Catalysed by leucoanthocyanidin reductase: 115734981, 115755536.
  Delphinidin <=> Delphinidin 3-O-glucoside. Delphinidin + UDP-glucose <=> Delphinidin 3-O-glucoside + UDP (R06536, EC 2.4.1.115). Catalysed by anthocyanidin 3-O-glucosyltransferase: 115742745.
  Lathosterol <=> 7-Dehydrocholesterol. Lathosterol + 2 Ferrocytochrome b5 + Oxygen + 2 H+ <=> 7-Dehydrocholesterol + 2 Ferricytochrome b5 + 2 H2O (R07215, EC 1.14.19.20). Catalysed by Delta7-sterol 5-desaturase: 115745407.
  1,7-Dimethylxanthine <=> 1,7-Dimethyluric acid. 1,7-Dimethylxanthine + Oxygen + H2O <=> 1,7-Dimethyluric acid + Hydrogen peroxide (R07977, EC 1.17.3.2). Catalysed by xanthine dehydrogenase/oxidase: 115735273.
  Primary fluorescent chlorophyll catabolite <=> Red chlorophyll catabolite. Primary fluorescent chlorophyll catabolite + 2 Oxidized ferredoxin <=> Red chlorophyll catabolite + 2 Reduced ferredoxin + 2 H+ (R09032, EC 1.3.7.12). Catalysed by red chlorophyll catabolite reductase: 115746987.
  Long-chain aldehyde <=> Alkane. Long-chain aldehyde <=> Alkane + CO (R09466, EC 4.1.99.5). Catalysed by aldehyde decarbonylase: 115730916, 115755578.
  (2E,6E)-Farnesol <=> trans,trans-Farnesyl phosphate. (2E,6E)-Farnesol + CTP <=> trans,trans-Farnesyl phosphate + CDP (R09849, EC 2.7.1.216). Catalysed by farnesol kinase: 115739419, 115739420, 115745226.
  (+)-Secoisolariciresinol <=> (-)-Lariciresinol. (+)-Secoisolariciresinol + NADP+ <=> (-)-Lariciresinol + NADPH + H+ (R10228, EC 1.23.1.4). Catalysed by pinoresinol/lariciresinol reductase: 115731745, 115744354, 115757594.
  (-)-Lariciresinol <=> (-)-Pinoresinol. (-)-Lariciresinol + NADP+ <=> (-)-Pinoresinol + NADPH + H+ (R10227, EC 1.23.1.3). Catalysed by pinoresinol/lariciresinol reductase: 115731745, 115744354, 115757594.
  (2E,6E)-Farnesol <=> 2-trans,6-trans-Farnesal. (2E,6E)-Farnesol + NAD+ <=> 2-trans,6-trans-Farnesal + NADH + H+ (R10412, EC 1.1.1.354). Catalysed by NAD+-dependent farnesol dehydrogenase: 115747865.
  Very-long-chain (3R)-3-hydroxyacyl-CoA <=> Very-long-chain 3-oxoacyl-CoA. Very-long-chain (3R)-3-hydroxyacyl-CoA + NADP+ <=> Very-long-chain 3-oxoacyl-CoA + NADPH + H+ (R10826, EC 1.1.1.330). Catalysed by 17beta-estradiol 17-dehydrogenase / very-long-chain 3-oxoacyl-CoA reductase: 115738819, 115738820, 115739024, 115739025, 115749317.
  Very-long-chain (3R)-3-hydroxyacyl-CoA <=> Very-long-chain trans-2,3-dehydroacyl-CoA. Very-long-chain (3R)-3-hydroxyacyl-CoA <=> Very-long-chain trans-2,3-dehydroacyl-CoA + H2O (R10827, EC 4.2.1.134). Catalysed by very-long-chain (3R)-3-hydroxyacyl-CoA dehydratase: 115734791, 115745929.
  Very-long-chain trans-2,3-dehydroacyl-CoA <=> Very-long-chain acyl-CoA. Very-long-chain acyl-CoA + NADP+ <=> Very-long-chain trans-2,3-dehydroacyl-CoA + NADPH + H+ (R10828, EC 1.3.1.93). Catalysed by very-long-chain enoyl-CoA reductase: 115726730.
  Bacteriochlorophyll a <=> Geranylgeranyl bacteriochlorophyllide a. Bacteriochlorophyll a + 3 NADP+ <=> Geranylgeranyl bacteriochlorophyllide a + 3 NADPH + 3 H+ (R11226, EC 1.3.1.111). Catalysed by geranylgeranyl diphosphate/geranylgeranyl-bacteriochlorophyllide a reductase: 115734559, 115742704.
  Dihydro-4-coumaroyl-CoA <=> Phloretin. Dihydro-4-coumaroyl-CoA + 3 Malonyl-CoA <=> Phloretin + 4 CoA + 3 CO2 (R12117, EC 2.3.1.74). Catalysed by chalcone synthase: 115726463, 115743393, 115743483, 115743586, 115744072, 115748681, 115751473, 115754326, 115754646.
  Phloretin <=> Phlorizin. UDP-glucose + Phloretin <=> UDP + Phlorizin (R12088, EC 2.4.1.357). Catalysed by phlorizin synthase: 115737797, 115737808.
  9-Hydroxy-12-oxo-10(E),15(Z)-octadecadienoic acid <=> 9-Hydroxy-12-oxo-15(Z)-octadecenoic acid. 9-Hydroxy-12-oxo-10(E),15(Z)-octadecadienoic acid + NADPH + H+ <=> 9-Hydroxy-12-oxo-15(Z)-octadecenoic acid + NADP+ (R12141, EC 1.3.1.-). Catalysed by chloroplastic oxoene reductase: 115742536, 125312444, 125312448.
  Links (11R)-Carlactonoic acid and (11R)-Methyl carlactonoate. (11R)-Carlactonoic acid + S-Adenosyl-L-methionine <=> (11R)-Methyl carlactonoate + S-Adenosyl-L-homocysteine (R13561, EC 2.1.1.-). Catalysed by carlactonoate methyltransferase: 115736487.
  Links (11R)-Methyl carlactonoate and (11R)-Hydroxymethyl carlactonoate. (11R)-Methyl carlactonoate + 2-Oxoglutarate + Oxygen <=> (11R)-Hydroxymethyl carlactonoate + Succinate + CO2 (R13562, EC 1.14.11.-). Catalysed by methylcarlactonoate oxidoreductase: 115751804.
  UDP-glucose <=> D-Glucose 1-phosphate. UDP-glucose + H2O <=> UMP + D-Glucose 1-phosphate (R00287, EC 3.6.1.9). Catalysed by ectonucleotide pyrophosphatase/phosphodiesterase family member 1/3: 115749206.
  UDP-glucose <=> D-Glucose 1-phosphate. UTP + D-Glucose 1-phosphate <=> Diphosphate + UDP-glucose (R00289, EC 2.7.7.64, 2.7.7.9). Catalysed by UTP--glucose-1-phosphate uridylyltransferase: 115734167, 115755555; UDP-sugar pyrophosphorylase: 115738167.
  UDP-glucose <=> Amylose. UDP-glucose + Amylose <=> UDP + Amylose (R00292, EC 2.4.1.242). Catalysed by granule-bound starch synthase: 115742295, 115748047.
  D-Fructose <=> D-Fructose 6-phosphate. ATP + D-Fructose <=> ADP + D-Fructose 6-phosphate (R00760, EC 2.7.1.1, 2.7.1.4). Catalysed by hexokinase: 115734177, 115735377, 115738780, 115740589, 115749111; fructokinase: 115739088, 115742621, 115743412, 115745990.
  UDP-glucose <=> Sucrose 6'-phosphate. UDP-glucose + D-Fructose 6-phosphate <=> UDP + Sucrose 6'-phosphate (R00766, EC 2.4.1.14). Catalysed by sucrose-phosphate synthase: 115728649, 115738538, 115743402, 115753989.
  Sucrose 6'-phosphate <=> Sucrose. Sucrose 6'-phosphate + H2O <=> Sucrose + Orthophosphate (R00805, EC 3.1.3.24). Catalysed by sucrose-6-phosphatase: 115726668, 115749732.
  Sucrose <=> D-Fructose. Sucrose + H2O <=> D-Fructose + D-Glucose (R00801, EC 3.2.1.20, 3.2.1.26). Catalysed by alpha-glucosidase: 115728059, 115754329; beta-fructofuranosidase: 115732732, 115736998, 115737579, 115737582, 115742654, 115753929.
  Sucrose <=> UDP-glucose. UDP-glucose + D-Fructose <=> UDP + Sucrose (R00806, EC 2.4.1.13). Catalysed by sucrose synthase: 115734872, 115740980, 115745359, 115746688, 115750150.
  UDP-glucose <=> alpha,alpha'-Trehalose 6-phosphate. UDP-glucose + alpha-D-Glucose 6-phosphate <=> UDP + alpha,alpha'-Trehalose 6-phosphate (R02737, EC 2.4.1.15). Catalysed by trehalose 6-phosphate synthase/phosphatase: 115733417, 115734486, 115737273, 115741519, 115743108, 115744572, 115752977, 115756708.
  alpha,alpha'-Trehalose 6-phosphate <=> alpha,alpha-Trehalose. alpha,alpha'-Trehalose 6-phosphate + H2O <=> alpha,alpha-Trehalose + Orthophosphate (R02778, EC 3.1.3.12). Catalysed by trehalose 6-phosphate phosphatase: 115737117, 115742658, 115744091, 115744864, 115744893, 115746491, 115748643, 115748970, 115751478; trehalose 6-phosphate synthase/phosphatase: 115733417, 115734486, 115737273, 115741519, 115743108, 115744572, 115752977, 115756708.
  Links UDP-glucose and UDP-6-sulfoquinovose. UDP-glucose + Sulfite <=> UDP-6-sulfoquinovose + H2O (R05775, EC 3.13.1.1). Catalysed by UDP-sulfoquinovose synthase: 115741136.
  (S)-3-Methyl-2-oxopentanoic acid + Enzyme N6-(lipoyl)lysine <=> [Dihydrolipoyllysine-residue (2-methylpropanoyl)transferase] S-(2-methylbutanoyl)dihydrolipoyllysine + CO2 (R04225, EC 1.2.4.4). Catalysed by 2-oxoisovalerate dehydrogenase E1 component subunit alpha: 115739763, 115750514; 2-oxoisovalerate dehydrogenase E1 component subunit beta: 115736515.
  Prephytoene diphosphate <=> all-trans-Phytoene + Diphosphate (R07270, EC 2.5.1.32). Catalysed by 15-cis-phytoene synthase: 115733637, 115734732, 115753212, 125313722.
  Episterol + 2 Ferrocytochrome b5 + Oxygen + 2 H+ <=> 5,7,24(28)-Ergostatrienol + 2 Ferricytochrome b5 + 2 H2O (R07505). Catalysed by Delta7-sterol 5-desaturase: 115745407.
  Enzyme N6-(dihydrolipoyl)lysine + NAD+ <=> Enzyme N6-(lipoyl)lysine + NADH + H+ (R07618, EC 1.8.1.4). Catalysed by dihydrolipoyl dehydrogenase: 115739068, 115747822.

Other genes on the map
  115732672: pyruvate, phosphate dikinase, chloroplastic [K01006; EC 2.7.9.1]
  115732678: pyruvate, phosphate dikinase, chloroplastic-like [K01006; EC 2.7.9.1]
  115736679: pyruvate decarboxylase 2-like [K01568; EC 4.1.1.1]
  115745797: pyruvate decarboxylase 1 [K01568; EC 4.1.1.1]
  115745876: pyruvate decarboxylase 1-like [K01568; EC 4.1.1.1]
  115752937: pyruvate decarboxylase 1 [K01568; EC 4.1.1.1]
  115735237: N-carbamoylputrescine amidase [K12251; EC 3.5.1.53]
  115754946: cytochrome P450 734A1 [K15639; EC 1.14.-.-]
  115741134: cytochrome P450 711A1-like [K20771; EC 1.14.-.-]
  115744641: gamma-glutamyl peptidase 5-like [K22314; EC 3.4.19.16]
  115747227: gamma-glutamyl peptidase 5-like [K22314; EC 3.4.19.16]

Modules complete in this genome
  Lysine biosynthesis, DAP aminotransferase pathway, aspartate => lysine (M00527)
  Tocopherol/tocotorienol biosynthesis, homogentisate + phytyl/geranylgeranyl-PP => tocopherol/tocotorienol (M00112)
  Jasmonic acid biosynthesis (M00113)
  Valine/isoleucine biosynthesis, pyruvate => valine / 2-oxobutanoate => isoleucine (M00019)
  Cysteine biosynthesis, serine => cysteine (M00021)
  Shikimate pathway, phosphoenolpyruvate + erythrose-4P => chorismate (M00022)
  Tryptophan biosynthesis, chorismate => tryptophan (M00023)
  Riboflavin biosynthesis, plants and bacteria, GTP => riboflavin/FMN/FAD (M00125)
  Ethylene biosynthesis, methionine => ethylene (M00368)
  C10-C20 isoprenoid biosynthesis, bacteria (M00364)
  C10-C20 isoprenoid biosynthesis, plants (M00366)
  Histidine biosynthesis, PRPP => histidine (M00026)
  Tyrosine biosynthesis, chorismate => arogenate => tyrosine (M00040)
  Flavanone biosynthesis, phenylalanine => naringenin (M00137)
  Flavonoid biosynthesis, naringenin => pelargonidin (M00138)
  Monolignol biosynthesis, phenylalanine/tyrosine => monolignol (M00039)
  Castasterone biosynthesis, plants, campesterol => castasterone (M00371)
  Glyoxylate cycle (M00012)
  Abscisic acid biosynthesis, plants, 9'-cis-neoxanthin/9-cis-violaxanthin => abscisic acid (M00372)
  Ascorbate biosynthesis, plants, fructose-6P => ascorbate (M00114)
  Threonine biosynthesis, aspartate => homoserine => threonine (M00018)
  Heme biosynthesis, plants and bacteria, glutamate => heme (M00121)
  C5 isoprenoid biosynthesis, mevalonate pathway (M00095)
  C5 isoprenoid biosynthesis, non-mevalonate pathway (M00096)
  Lycopene biosynthesis, geranylgeranyl-PP => lycopene (M00097)
  Photorespiration (M00532)
  Leucine biosynthesis, 2-oxoisovalerate => 2-oxoisocaproate (M00432)
  Phenylalanine biosynthesis, chorismate => arogenate => phenylalanine (M00910)
  Gibberellin A12 biosynthesis, plants, GAPP => GA12 (M00927)
  Phytosterol biosynthesis, squalene 2,3-epoxide => campesterol/sitosterol (M00917)
  Phylloquinone biosynthesis, chorismate (+ phytyl-PP) => phylloquinol (M00932)
  Plastoquinone biosynthesis, homogentisate + solanesyl-PP => plastoquinol (M00933)
  Melatonin biosynthesis, plants, tryptophan => serotonin => melatonin (M00936)
  Gibberellin A4/A1 biosynthesis, plants, GA12/GA53 => GA4/GA1 (M00928)
  Lutein biosynthesis, plants, lycopene => lutein (M01040)
  Xanthophyll cycle (M01046)
  Zeaxanthin biosynthesis, lycopene => beta-carotene => zeaxanthin (M01045)
